modelSCE_Amylase (edkerk/pcSecYeastSpecies): Reactions with no subsystem (part 115 of 132)
Organism: Saccharomyces cerevisiae S288C
21266 reactions and 874 genes.

19341. YEL002C signal peptide recognition (YEL002C_co_translation_TC_sec_SRC_complex)
   YEL002C_translocate_1 -> YEL002C_translocate_2  (cytoplasm)

19342. Biding of YEL002C-SRPC-SRC to the translocator SEC61C SRCPC and SRC dissociation (YEL002C_co_translation_TC_sec_SEC61C_complex)
   2 H2O + 2 GTP + YEL002C_translocate_2 -> H+ + 2 phosphate + 2 GDP + YEL002C_translocate_3  (cytoplasm)

19343. Biding of YEL002C-SRPC-SRC to the translocator SEC61C alternative SRCPC and SRC dissociation (YEL002C_co_translation_TC_sec_SSH1C_complex)
   2 H2O + 2 GTP + YEL002C_translocate_2 -> H+ + 2 phosphate + 2 GDP + YEL002C_translocate_3  (cytoplasm)

19344. YEL002C_ERNG_NG_OSTC_complex ER N-glycosylation (YEL002C_ERNG_NG_sec_OSTC_complex)
   2 Glucose(3)Mannose(9)GlucoseNAc(2)-PP-dolichol + YEL002C -> 2 dolichyl phosphate + YEL002C_G3M9  (endoplasmic reticulum)

19345. YEL002C_ERNG_FLI_NG_Cwh41p_complex ER Glycan trimming I (YEL002C_ERNG_FLI_NG_sec_Cwh41p_complex)
   2 H2O + YEL002C_G3M9 -> 2 D-glucose + YEL002C_G2M9  (endoplasmic reticulum)

19346. YEL002C_ERNG_FLII_NG_Rot2p_complex ER Glycan trimming II (YEL002C_ERNG_FLII_NG_sec_Rot2p_complex)
   2 H2O + YEL002C_G2M9 -> 2 D-glucose + YEL002C_G1M9  (endoplasmic reticulum)

19347. YEL002C_ERNG_FLIII_NG_Rot2p_complex ER Glycan trimming III (YEL002C_ERNG_FLIII_NG_sec_Rot2p_complex)
   2 H2O + YEL002C_G1M9 -> 2 D-glucose + YEL002C_M9  (endoplasmic reticulum)

19348. YEL002C_ERNG_FLIV_NG_Mns1p_complex ER demanosylation I (YEL002C_ERNG_FLIV_NG_sec_Mns1p_complex)
   2 H2O + YEL002C_M9 -> 2 D-mannose + YEL002C_M8  (endoplasmic reticulum)

19349. YEL002C_M8_COPII_TransM_ERGL1B_sec_Sec12p_Sar1p_Sec23p_Sec24p_Bet1p_Bos1p_complex Pre budding complex forming for soluble proteins (YEL002C_COPII_TransM_ERGL1B_sec_Sec12p_Sar1p_Sec23p_Sec24p_Bet1p_Bos1p_complex)
   H2O + GTP + YEL002C_M8 -> H+ + phosphate + GDP + YEL002C_M8_COP_coated  (endoplasmic reticulum)

19350. YEL002C M9 ERAD misfold sec Kar2p complex (YEL002C_misfold_ERAD_sec_Kar2p_complex)
   11 H2O + 11 ATP + YEL002C_M9 -> 11 H+ + 11 phosphate + 11 ADP + YEL002C_M9_misf  (endoplasmic reticulum)

19351. YEL002C M9 ERAD2B (YEL002C_ERAD2B)
   YEL002C_M9_misf -> YEL002C_M9_misf_G1  (endoplasmic reticulum)

19352. YEL002C_M9_ER demanosylation_s_ERAD3A_sec_Mns1p_complex (YEL002C_ERAD3A_sec_Mns1p_complex)
   2 H2O + YEL002C_M9_misf_G1 -> 2 D-mannose + YEL002C_M9_misf_G2  (endoplasmic reticulum)

19353. YEL002C_M9_ERNG_FL_NG_Htm1p_Pdi1P complex ER demanosylation (YEL002C_ERAD4A_sec_Mnl1p_Pdi1p_complex)
   2 H2O + YEL002C_M9_misf_G2 -> 2 D-mannose + YEL002C_M9_misf_G3  (endoplasmic reticulum)

19354. YEL002C M9 GPImisfoldII (YEL002C_ERAD5B)
   YEL002C_M9_misf_G3 -> YEL002C_M9_misf_G4  (endoplasmic reticulum)

19355. YEL002C M9 sec Cue1p Ubc6p Ubc7p Hrd1p Hrd3p Der1p complex (YEL002C_ERADM_sec_Cue1p_Ubc6p_Ubc7p_Hrd1p_Hrd3p_Der1p_complex)
   YEL002C_M9_misf_G4 -> YEL002C_M9_misf_G5  (endoplasmic reticulum)

19356. YEL002C M9 ERADM2 sec Cue1p Ubc6p Ubc7p Doa10p complex (YEL002C_ERADM2_sec_Cue1p_Ubc6p_Ubc7p_Doa10p_complex)
   YEL002C_M9_misf_G4 -> YEL002C_M9_misf_G5  (endoplasmic reticulum)

19357. YEL002C M9 cycle accumulation (YEL002C_cycle_accumulation)
   YEL002C_M9_misf -> YEL002C_M9_misf2  (endoplasmic reticulum)

19358. YEL002C M9 cycle accumulation sec acc kar2p complex (YEL002C_cycle_accumulation_sec_acc_Kar2p_complex)
   110 H2O + 110 ATP + YEL002C_M9_misf2 -> 110 H+ + 110 phosphate + 110 ADP + YEL002C_M9_misfolding_acc  (endoplasmic reticulum)

19359. YEL022W folding into c (YEL022W_folding_c)
   YEL022W_peptide -> YEL022W_folding  (cytoplasm)

19360. YEL022W Misfolding (YEL022W_misfold_c)
   YEL022W_folding -> YEL022W_misfolding  (cytoplasm)

19361. YEL022W Misfolding (YEL022W_degradation_misfolding_c)
   YEL022W_misfolding -> YEL022W_subunit  (cytoplasm)

19362. r_YEL022W_subunit_degradation
   1896 H2O + 1896 ATP + YEL022W_subunit -> 1896 H+ + 1896 phosphate + 116 L-glutamate + 23 L-methionine + 60 L-alanine + 51 L-glutamine + 1896 ADP + 95 L-aspartate + 53 L-glycine + 46 L-arginine + 99 L-asparagine + 138 L-serine + 17 L-cysteine + 24 L-histidine + 139 L-isoleucine + 43 L-proline + 91 L-threonine + 8 L-tryptophan + 34 L-tyrosine + 176 L-leucine + 110 L-lysine + 78 L-phenylalanine + 59 L-valine  (cytoplasm)

19363. YEL036C signal peptide recognition (YEL036C_co_translation_TC_sec_SRPC_complex)
   YEL036C_peptide -> YEL036C_translocate_1  (cytoplasm)

19364. YEL036C signal peptide recognition (YEL036C_co_translation_TC_sec_SRC_complex)
   YEL036C_translocate_1 -> YEL036C_translocate_2  (cytoplasm)

19365. Biding of YEL036C-SRPC-SRC to the translocator SEC61C SRCPC and SRC dissociation (YEL036C_co_translation_TC_sec_SEC61C_complex)
   2 H2O + 2 GTP + YEL036C_translocate_2 -> H+ + 2 phosphate + 2 GDP + YEL036C_translocate_3  (cytoplasm)

19366. Biding of YEL036C-SRPC-SRC to the translocator SEC61C alternative SRCPC and SRC dissociation (YEL036C_co_translation_TC_sec_SSH1C_complex)
   2 H2O + 2 GTP + YEL036C_translocate_2 -> H+ + 2 phosphate + 2 GDP + YEL036C_translocate_3  (cytoplasm)

19367. YEL037C folding into c (YEL037C_folding_c)
   YEL037C_peptide -> YEL037C_folding  (cytoplasm)

19368. YEL037C Misfolding (YEL037C_misfold_c)
   YEL037C_folding -> YEL037C_misfolding  (cytoplasm)

19369. YEL037C Misfolding (YEL037C_degradation_misfolding_c)
   YEL037C_misfolding -> YEL037C_subunit  (cytoplasm)

19370. r_YEL037C_subunit_degradation
   517 H2O + 517 ATP + YEL037C_subunit -> 517 H+ + 517 phosphate + 46 L-glutamate + 11 L-methionine + 48 L-alanine + 25 L-glutamine + 517 ADP + 22 L-aspartate + 30 L-glycine + 14 L-arginine + 14 L-asparagine + 29 L-serine + 4 L-cysteine + 2 L-histidine + 15 L-isoleucine + 24 L-proline + 30 L-threonine + 6 L-tyrosine + 29 L-leucine + 15 L-lysine + 11 L-phenylalanine + 24 L-valine  (cytoplasm)

19371. YER001W signal peptide recognition (YER001W_co_translation_TC_sec_SRPC_complex)
   YER001W_peptide -> YER001W_translocate_1  (cytoplasm)

19372. YER001W signal peptide recognition (YER001W_co_translation_TC_sec_SRC_complex)
   YER001W_translocate_1 -> YER001W_translocate_2  (cytoplasm)

19373. Biding of YER001W-SRPC-SRC to the translocator SEC61C SRCPC and SRC dissociation (YER001W_co_translation_TC_sec_SEC61C_complex)
   2 H2O + 2 GTP + YER001W_translocate_2 -> H+ + 2 phosphate + 2 GDP + YER001W_translocate_3  (cytoplasm)

19374. Biding of YER001W-SRPC-SRC to the translocator SEC61C alternative SRCPC and SRC dissociation (YER001W_co_translation_TC_sec_SSH1C_complex)
   2 H2O + 2 GTP + YER001W_translocate_2 -> H+ + 2 phosphate + 2 GDP + YER001W_translocate_3  (cytoplasm)

19375. YER001W_ERNG_NG_OSTC_complex ER N-glycosylation (YER001W_ERNG_NG_sec_OSTC_complex)
   4 Glucose(3)Mannose(9)GlucoseNAc(2)-PP-dolichol + YER001W -> 4 dolichyl phosphate + YER001W_G3M9  (endoplasmic reticulum)

19376. YER001W_ERNG_FLI_NG_Cwh41p_complex ER Glycan trimming I (YER001W_ERNG_FLI_NG_sec_Cwh41p_complex)
   4 H2O + YER001W_G3M9 -> 4 D-glucose + YER001W_G2M9  (endoplasmic reticulum)

19377. YER001W_ERNG_FLII_NG_Rot2p_complex ER Glycan trimming II (YER001W_ERNG_FLII_NG_sec_Rot2p_complex)
   4 H2O + YER001W_G2M9 -> 4 D-glucose + YER001W_G1M9  (endoplasmic reticulum)

19378. YER001W_ERNG_FLIII_NG_Rot2p_complex ER Glycan trimming III (YER001W_ERNG_FLIII_NG_sec_Rot2p_complex)
   4 H2O + YER001W_G1M9 -> 4 D-glucose + YER001W_M9  (endoplasmic reticulum)

19379. YER001W_ERNG_FLIV_NG_Mns1p_complex ER demanosylation I (YER001W_ERNG_FLIV_NG_sec_Mns1p_complex)
   4 H2O + YER001W_M9 -> 4 D-mannose + YER001W_M8  (endoplasmic reticulum)

19380. YER001W_M8_COPII_TransM_ERGL1B_sec_Sec12p_Sar1p_Sec23p_Sec24p_Bet1p_Bos1p_complex Pre budding complex forming for soluble proteins (YER001W_COPII_TransM_ERGL1B_sec_Sec12p_Sar1p_Sec23p_Sec24p_Bet1p_Bos1p_complex)
   H2O + GTP + YER001W_M8 -> H+ + phosphate + GDP + YER001W_M8_COP_coated  (endoplasmic reticulum)

19381. YER001W M9 ERAD misfold sec Kar2p complex (YER001W_misfold_ERAD_sec_Kar2p_complex)
   19 H2O + 19 ATP + YER001W_M9 -> 19 H+ + 19 phosphate + 19 ADP + YER001W_M9_misf  (endoplasmic reticulum)

19382. YER001W M9 ERAD2B (YER001W_ERAD2B)
   YER001W_M9_misf -> YER001W_M9_misf_G1  (endoplasmic reticulum)

19383. YER001W_M9_ER demanosylation_s_ERAD3A_sec_Mns1p_complex (YER001W_ERAD3A_sec_Mns1p_complex)
   4 H2O + YER001W_M9_misf_G1 -> 4 D-mannose + YER001W_M9_misf_G2  (endoplasmic reticulum)

19384. YER001W_M9_ERNG_FL_NG_Htm1p_Pdi1P complex ER demanosylation (YER001W_ERAD4A_sec_Mnl1p_Pdi1p_complex)
   4 H2O + YER001W_M9_misf_G2 -> 4 D-mannose + YER001W_M9_misf_G3  (endoplasmic reticulum)

19385. YER001W M9 GPImisfoldII (YER001W_ERAD5B)
   YER001W_M9_misf_G3 -> YER001W_M9_misf_G4  (endoplasmic reticulum)

19386. YER001W_M9_Survaliancecplx formation of misfoled protein_Yos9p_Hrd3p_Hrd1p_Usa1p_Der1p (YER001W_ERADL_sec_Cue1p_Ubc6p_Ubc7p_Yos9p_Hrd1p_Hrd3p_Der1p_Usa1p_complex)
   YER001W_M9_misf_G4 -> YER001W_M9_misf_G5  (endoplasmic reticulum)

19387. YER001W M9 cycle accumulation (YER001W_cycle_accumulation)
   YER001W_M9_misf -> YER001W_M9_misf2  (endoplasmic reticulum)

19388. YER001W M9 cycle accumulation sec acc kar2p complex (YER001W_cycle_accumulation_sec_acc_Kar2p_complex)
   190 H2O + 190 ATP + YER001W_M9_misf2 -> 190 H+ + 190 phosphate + 190 ADP + YER001W_M9_misfolding_acc  (endoplasmic reticulum)

19389. YER008C folding into c (YER008C_folding_c)
   YER008C_peptide -> YER008C_folding  (cytoplasm)

19390. YER008C Misfolding (YER008C_misfold_c)
   YER008C_folding -> YER008C_misfolding  (cytoplasm)

19391. YER008C Misfolding (YER008C_degradation_misfolding_c)
   YER008C_misfolding -> YER008C_subunit  (cytoplasm)

19392. r_YER008C_subunit_degradation
   1736 H2O + 1736 ATP + YER008C_subunit -> 1736 H+ + 1736 phosphate + 150 L-glutamate + 29 L-methionine + 57 L-alanine + 69 L-glutamine + 1736 ADP + 60 L-aspartate + 36 L-glycine + 73 L-arginine + 102 L-asparagine + 124 L-serine + 9 L-cysteine + 28 L-histidine + 86 L-isoleucine + 46 L-proline + 75 L-threonine + 13 L-tryptophan + 37 L-tyrosine + 132 L-leucine + 94 L-lysine + 49 L-phenylalanine + 68 L-valine  (cytoplasm)

19393. YER019C_A_Post_translation_PSTA_sec_RAC_complex
   YER019C_A_peptide -> YER019C_A_translocate_1  (cytoplasm)

19394. YER019C_A_Post_translation_PSTA_sec_Ssa1_Ydj1_Snl1_complex
   H2O + ATP + YER019C_A_translocate_1 -> H+ + phosphate + ADP + YER019C_A_translocate_2  (cytoplasm)

19395. YER019C_A_Post_translation_PSTA_sec_SEC61SEC63C_complex
   YER019C_A_translocate_2 -> YER019C_A_translocate_3  (cytoplasm)

19396. YER083C_Post_translation_PSTA_sec_RAC_complex
   YER083C_peptide -> YER083C_translocate_1  (cytoplasm)

19397. YER083C_Post_translation_PSTA_sec_Ssa1_Ydj1_Snl1_complex
   H2O + ATP + YER083C_translocate_1 -> H+ + phosphate + ADP + YER083C_translocate_2  (cytoplasm)

19398. YER083C_Post_translation_PSTA_sec_SEC61SEC63C_complex
   YER083C_translocate_2 -> YER083C_translocate_3  (cytoplasm)

19399. YER083C_ERNG_NG_OSTC_complex ER N-glycosylation (YER083C_ERNG_NG_sec_OSTC_complex)
   2 Glucose(3)Mannose(9)GlucoseNAc(2)-PP-dolichol + YER083C -> 2 dolichyl phosphate + YER083C_G3M9  (endoplasmic reticulum)

19400. YER083C_ERNG_FLI_NG_Cwh41p_complex ER Glycan trimming I (YER083C_ERNG_FLI_NG_sec_Cwh41p_complex)
   2 H2O + YER083C_G3M9 -> 2 D-glucose + YER083C_G2M9  (endoplasmic reticulum)

19401. YER083C_ERNG_FLII_NG_Rot2p_complex ER Glycan trimming II (YER083C_ERNG_FLII_NG_sec_Rot2p_complex)
   2 H2O + YER083C_G2M9 -> 2 D-glucose + YER083C_G1M9  (endoplasmic reticulum)

19402. YER083C_ERNG_FLIII_NG_Rot2p_complex ER Glycan trimming III (YER083C_ERNG_FLIII_NG_sec_Rot2p_complex)
   2 H2O + YER083C_G1M9 -> 2 D-glucose + YER083C_M9  (endoplasmic reticulum)

19403. YER083C_ERNG_FLIV_NG_Mns1p_complex ER demanosylation I (YER083C_ERNG_FLIV_NG_sec_Mns1p_complex)
   2 H2O + YER083C_M9 -> 2 D-mannose + YER083C_M8  (endoplasmic reticulum)

19404. YER083C_M8_COPII_TransM_ERGL1B_sec_Sec12p_Sar1p_Sec23p_Sec24p_Bet1p_Bos1p_complex Pre budding complex forming for soluble proteins (YER083C_COPII_TransM_ERGL1B_sec_Sec12p_Sar1p_Sec23p_Sec24p_Bet1p_Bos1p_complex)
   H2O + GTP + YER083C_M8 -> H+ + phosphate + GDP + YER083C_M8_COP_coated  (endoplasmic reticulum)

19405. YER083C M9 ERAD misfold sec Kar2p complex (YER083C_misfold_ERAD_sec_Kar2p_complex)
   7 H2O + 7 ATP + YER083C_M9 -> 7 H+ + 7 phosphate + 7 ADP + YER083C_M9_misf  (endoplasmic reticulum)

19406. YER083C M9 ERAD2B (YER083C_ERAD2B)
   YER083C_M9_misf -> YER083C_M9_misf_G1  (endoplasmic reticulum)

19407. YER083C_M9_ER demanosylation_s_ERAD3A_sec_Mns1p_complex (YER083C_ERAD3A_sec_Mns1p_complex)
   2 H2O + YER083C_M9_misf_G1 -> 2 D-mannose + YER083C_M9_misf_G2  (endoplasmic reticulum)

19408. YER083C_M9_ERNG_FL_NG_Htm1p_Pdi1P complex ER demanosylation (YER083C_ERAD4A_sec_Mnl1p_Pdi1p_complex)
   2 H2O + YER083C_M9_misf_G2 -> 2 D-mannose + YER083C_M9_misf_G3  (endoplasmic reticulum)

19409. YER083C M9 GPImisfoldII (YER083C_ERAD5B)
   YER083C_M9_misf_G3 -> YER083C_M9_misf_G4  (endoplasmic reticulum)

19410. YER083C M9 sec Cue1p Ubc6p Ubc7p Hrd1p Hrd3p Der1p complex (YER083C_ERADM_sec_Cue1p_Ubc6p_Ubc7p_Hrd1p_Hrd3p_Der1p_complex)
   YER083C_M9_misf_G4 -> YER083C_M9_misf_G5  (endoplasmic reticulum)

19411. YER083C M9 ERADM2 sec Cue1p Ubc6p Ubc7p Doa10p complex (YER083C_ERADM2_sec_Cue1p_Ubc6p_Ubc7p_Doa10p_complex)
   YER083C_M9_misf_G4 -> YER083C_M9_misf_G5  (endoplasmic reticulum)

19412. YER083C M9 cycle accumulation (YER083C_cycle_accumulation)
   YER083C_M9_misf -> YER083C_M9_misf2  (endoplasmic reticulum)

19413. YER083C M9 cycle accumulation sec acc kar2p complex (YER083C_cycle_accumulation_sec_acc_Kar2p_complex)
   70 H2O + 70 ATP + YER083C_M9_misf2 -> 70 H+ + 70 phosphate + 70 ADP + YER083C_M9_misfolding_acc  (endoplasmic reticulum)

19414. YER087C_B_Post_translation_PSTA_sec_RAC_complex
   YER087C_B_peptide -> YER087C_B_translocate_1  (cytoplasm)

19415. YER087C_B_Post_translation_PSTA_sec_Ssa1_Ydj1_Snl1_complex
   H2O + ATP + YER087C_B_translocate_1 -> H+ + phosphate + ADP + YER087C_B_translocate_2  (cytoplasm)

19416. YER087C_B_Post_translation_PSTA_sec_SEC61SEC63C_complex
   YER087C_B_translocate_2 -> YER087C_B_translocate_3  (cytoplasm)

19417. YER100W_Post_translation_PSTA_sec_RAC_complex
   YER100W_peptide -> YER100W_translocate_1  (cytoplasm)

19418. YER100W_Post_translation_PSTA_sec_Ssa1_Ydj1_Snl1_complex
   H2O + ATP + YER100W_translocate_1 -> H+ + phosphate + ADP + YER100W_translocate_2  (cytoplasm)

19419. YER100W_Post_translation_PSTA_sec_SEC61SEC63C_complex
   YER100W_translocate_2 -> YER100W_translocate_3  (cytoplasm)

19420. YFL005W folding into c (YFL005W_folding_c)
   YFL005W_peptide -> YFL005W_folding  (cytoplasm)

19421. YFL005W Misfolding (YFL005W_misfold_c)
   YFL005W_folding -> YFL005W_misfolding  (cytoplasm)

19422. YFL005W Misfolding (YFL005W_degradation_misfolding_c)
   YFL005W_misfolding -> YFL005W_subunit  (cytoplasm)

19423. r_YFL005W_subunit_degradation
   279 H2O + 279 ATP + YFL005W_subunit -> 279 H+ + 279 phosphate + 12 L-glutamate + 5 L-methionine + 11 L-alanine + 6 L-glutamine + 279 ADP + 14 L-aspartate + 20 L-glycine + 7 L-arginine + 16 L-asparagine + 19 L-serine + 3 L-cysteine + L-histidine + 19 L-isoleucine + 2 L-proline + 15 L-threonine + 2 L-tryptophan + 4 L-tyrosine + 16 L-leucine + 19 L-lysine + 10 L-phenylalanine + 15 L-valine  (cytoplasm)

19424. YFL025C_Post_translation_PSTB_sec_Sgt2_Get4_Get5_complex
   YFL025C_peptide -> YFL025C_translocate_1  (cytoplasm)

19425. YFL025C_Post_translation_PSTB_sec_Get3_complex
   H2O + ATP + YFL025C_translocate_1 -> H+ + phosphate + ADP + YFL025C_translocate_2  (cytoplasm)

19426. YFL038C_Post_translation_PSTA_sec_RAC_complex
   YFL038C_peptide -> YFL038C_translocate_1  (cytoplasm)

19427. YFL038C_Post_translation_PSTA_sec_Ssa1_Ydj1_Snl1_complex
   H2O + ATP + YFL038C_translocate_1 -> H+ + phosphate + ADP + YFL038C_translocate_2  (cytoplasm)

19428. YFL038C_Post_translation_PSTA_sec_SEC61SEC63C_complex
   YFL038C_translocate_2 -> YFL038C_translocate_3  (cytoplasm)

19429. YFR051C_Post_translation_PSTA_sec_RAC_complex
   YFR051C_peptide -> YFR051C_translocate_1  (cytoplasm)

19430. YFR051C_Post_translation_PSTA_sec_Ssa1_Ydj1_Snl1_complex
   H2O + ATP + YFR051C_translocate_1 -> H+ + phosphate + ADP + YFR051C_translocate_2  (cytoplasm)

19431. YFR051C_Post_translation_PSTA_sec_SEC61SEC63C_complex
   YFR051C_translocate_2 -> YFR051C_translocate_3  (cytoplasm)

19432. YGL020C signal peptide recognition (YGL020C_co_translation_TC_sec_SRPC_complex)
   YGL020C_peptide -> YGL020C_translocate_1  (cytoplasm)

19433. YGL020C signal peptide recognition (YGL020C_co_translation_TC_sec_SRC_complex)
   YGL020C_translocate_1 -> YGL020C_translocate_2  (cytoplasm)

19434. Biding of YGL020C-SRPC-SRC to the translocator SEC61C SRCPC and SRC dissociation (YGL020C_co_translation_TC_sec_SEC61C_complex)
   2 H2O + 2 GTP + YGL020C_translocate_2 -> H+ + 2 phosphate + 2 GDP + YGL020C_translocate_3  (cytoplasm)

19435. Biding of YGL020C-SRPC-SRC to the translocator SEC61C alternative SRCPC and SRC dissociation (YGL020C_co_translation_TC_sec_SSH1C_complex)
   2 H2O + 2 GTP + YGL020C_translocate_2 -> H+ + 2 phosphate + 2 GDP + YGL020C_translocate_3  (cytoplasm)

19436. YGL095C folding into c (YGL095C_folding_c)
   YGL095C_peptide -> YGL095C_folding  (cytoplasm)

19437. YGL095C Misfolding (YGL095C_misfold_c)
   YGL095C_folding -> YGL095C_misfolding  (cytoplasm)

19438. YGL095C Misfolding (YGL095C_degradation_misfolding_c)
   YGL095C_misfolding -> YGL095C_subunit  (cytoplasm)

19439. r_YGL095C_subunit_degradation
   750 H2O + 750 ATP + YGL095C_subunit -> 750 H+ + 750 phosphate + 45 L-glutamate + 12 L-methionine + 19 L-alanine + 30 L-glutamine + 750 ADP + 39 L-aspartate + 17 L-glycine + 31 L-arginine + 37 L-asparagine + 47 L-serine + 5 L-cysteine + 11 L-histidine + 44 L-isoleucine + 16 L-proline + 31 L-threonine + 3 L-tryptophan + 19 L-tyrosine + 63 L-leucine + 45 L-lysine + 28 L-phenylalanine + 36 L-valine  (cytoplasm)

19440. YGL137W_Post_translation_PSTA_sec_RAC_complex
   YGL137W_peptide -> YGL137W_translocate_1  (cytoplasm)

19441. YGL137W_Post_translation_PSTA_sec_Ssa1_Ydj1_Snl1_complex
   H2O + ATP + YGL137W_translocate_1 -> H+ + phosphate + ADP + YGL137W_translocate_2  (cytoplasm)

19442. YGL137W_Post_translation_PSTA_sec_SEC61SEC63C_complex
   YGL137W_translocate_2 -> YGL137W_translocate_3  (cytoplasm)

19443. YGL200C signal peptide recognition (YGL200C_co_translation_TC_sec_SRPC_complex)
   YGL200C_peptide -> YGL200C_translocate_1  (cytoplasm)

19444. YGL200C signal peptide recognition (YGL200C_co_translation_TC_sec_SRC_complex)
   YGL200C_translocate_1 -> YGL200C_translocate_2  (cytoplasm)

19445. Biding of YGL200C-SRPC-SRC to the translocator SEC61C SRCPC and SRC dissociation (YGL200C_co_translation_TC_sec_SEC61C_complex)
   2 H2O + 2 GTP + YGL200C_translocate_2 -> H+ + 2 phosphate + 2 GDP + YGL200C_translocate_3  (cytoplasm)

19446. Biding of YGL200C-SRPC-SRC to the translocator SEC61C alternative SRCPC and SRC dissociation (YGL200C_co_translation_TC_sec_SSH1C_complex)
   2 H2O + 2 GTP + YGL200C_translocate_2 -> H+ + 2 phosphate + 2 GDP + YGL200C_translocate_3  (cytoplasm)

19447. YGL206C folding into c (YGL206C_folding_c)
   YGL206C_peptide -> YGL206C_folding  (cytoplasm)

19448. YGL206C Misfolding (YGL206C_misfold_c)
   YGL206C_folding -> YGL206C_misfolding  (cytoplasm)

19449. YGL206C Misfolding (YGL206C_degradation_misfolding_c)
   YGL206C_misfolding -> YGL206C_subunit  (cytoplasm)

19450. r_YGL206C_subunit_degradation
   2148 H2O + 2148 ATP + YGL206C_subunit -> 2148 H+ + 2148 phosphate + 127 L-glutamate + 22 L-methionine + 127 L-alanine + 74 L-glutamine + 2148 ADP + 100 L-aspartate + 67 L-glycine + 52 L-arginine + 101 L-asparagine + 101 L-serine + 14 L-cysteine + 30 L-histidine + 128 L-isoleucine + 58 L-proline + 76 L-threonine + 14 L-tryptophan + 70 L-tyrosine + 205 L-leucine + 118 L-lysine + 67 L-phenylalanine + 103 L-valine  (cytoplasm)

19451. YGL226C_A signal peptide recognition (YGL226C_A_co_translation_TC_sec_SRPC_complex)
   YGL226C_A_peptide -> YGL226C_A_translocate_1  (cytoplasm)

19452. YGL226C_A signal peptide recognition (YGL226C_A_co_translation_TC_sec_SRC_complex)
   YGL226C_A_translocate_1 -> YGL226C_A_translocate_2  (cytoplasm)

19453. Biding of YGL226C_A-SRPC-SRC to the translocator SEC61C SRCPC and SRC dissociation (YGL226C_A_co_translation_TC_sec_SEC61C_complex)
   2 H2O + 2 GTP + YGL226C_A_translocate_2 -> H+ + 2 phosphate + 2 GDP + YGL226C_A_translocate_3  (cytoplasm)

19454. Biding of YGL226C_A-SRPC-SRC to the translocator SEC61C alternative SRCPC and SRC dissociation (YGL226C_A_co_translation_TC_sec_SSH1C_complex)
   2 H2O + 2 GTP + YGL226C_A_translocate_2 -> H+ + 2 phosphate + 2 GDP + YGL226C_A_translocate_3  (cytoplasm)

19455. YGL233W folding into c (YGL233W_folding_c)
   YGL233W_peptide -> YGL233W_folding  (cytoplasm)

19456. YGL233W Misfolding (YGL233W_misfold_c)
   YGL233W_folding -> YGL233W_misfolding  (cytoplasm)

19457. YGL233W Misfolding (YGL233W_degradation_misfolding_c)
   YGL233W_misfolding -> YGL233W_subunit  (cytoplasm)

19458. r_YGL233W_subunit_degradation
   1183 H2O + 1183 ATP + YGL233W_subunit -> 1183 H+ + 1183 phosphate + 72 L-glutamate + 25 L-methionine + 35 L-alanine + 40 L-glutamine + 1183 ADP + 62 L-aspartate + 23 L-glycine + 30 L-arginine + 62 L-asparagine + 78 L-serine + 7 L-cysteine + 10 L-histidine + 77 L-isoleucine + 33 L-proline + 52 L-threonine + 7 L-tryptophan + 26 L-tyrosine + 117 L-leucine + 63 L-lysine + 57 L-phenylalanine + 35 L-valine  (cytoplasm)

19459. YGR048W_Post_translation_PSTA_sec_RAC_complex
   YGR048W_peptide -> YGR048W_translocate_1  (cytoplasm)

19460. YGR048W_Post_translation_PSTA_sec_Ssa1_Ydj1_Snl1_complex
   H2O + ATP + YGR048W_translocate_1 -> H+ + phosphate + ADP + YGR048W_translocate_2  (cytoplasm)

19461. YGR048W_Post_translation_PSTA_sec_SEC61SEC63C_complex
   YGR048W_translocate_2 -> YGR048W_translocate_3  (cytoplasm)

19462. YGR167W folding into c (YGR167W_folding_c)
   YGR167W_peptide -> YGR167W_folding  (cytoplasm)

19463. YGR167W Misfolding (YGR167W_misfold_c)
   YGR167W_folding -> YGR167W_misfolding  (cytoplasm)

19464. YGR167W Misfolding (YGR167W_degradation_misfolding_c)
   YGR167W_misfolding -> YGR167W_subunit  (cytoplasm)

19465. r_YGR167W_subunit_degradation
   302 H2O + 302 ATP + YGR167W_subunit -> 302 H+ + 302 phosphate + 28 L-glutamate + 2 L-methionine + 19 L-alanine + 13 L-glutamine + 302 ADP + 36 L-aspartate + 11 L-glycine + 10 L-arginine + 12 L-asparagine + 14 L-serine + 2 L-histidine + 12 L-isoleucine + 6 L-proline + 9 L-threonine + 2 L-tryptophan + 2 L-tyrosine + 15 L-leucine + 23 L-lysine + 12 L-phenylalanine + 6 L-valine  (cytoplasm)

19466. YGR199W_Post_translation_PSTA_sec_RAC_complex
   YGR199W_peptide -> YGR199W_translocate_1  (cytoplasm)

19467. YGR199W_Post_translation_PSTA_sec_Ssa1_Ydj1_Snl1_complex
   H2O + ATP + YGR199W_translocate_1 -> H+ + phosphate + ADP + YGR199W_translocate_2  (cytoplasm)

19468. YGR199W_Post_translation_PSTA_sec_SEC61SEC63C_complex
   YGR199W_translocate_2 -> YGR199W_translocate_3  (cytoplasm)

19469. YGR199W_ERNG_NG_OSTC_complex ER N-glycosylation (YGR199W_ERNG_NG_sec_OSTC_complex)
   3 Glucose(3)Mannose(9)GlucoseNAc(2)-PP-dolichol + YGR199W -> 3 dolichyl phosphate + YGR199W_G3M9  (endoplasmic reticulum)

19470. YGR199W_ERNG_FLI_NG_Cwh41p_complex ER Glycan trimming I (YGR199W_ERNG_FLI_NG_sec_Cwh41p_complex)
   3 H2O + YGR199W_G3M9 -> 3 D-glucose + YGR199W_G2M9  (endoplasmic reticulum)

19471. YGR199W_ERNG_FLII_NG_Rot2p_complex ER Glycan trimming II (YGR199W_ERNG_FLII_NG_sec_Rot2p_complex)
   3 H2O + YGR199W_G2M9 -> 3 D-glucose + YGR199W_G1M9  (endoplasmic reticulum)

19472. YGR199W_ERNG_FLIII_NG_Rot2p_complex ER Glycan trimming III (YGR199W_ERNG_FLIII_NG_sec_Rot2p_complex)
   3 H2O + YGR199W_G1M9 -> 3 D-glucose + YGR199W_M9  (endoplasmic reticulum)

19473. YGR199W_ERNG_FLIV_NG_Mns1p_complex ER demanosylation I (YGR199W_ERNG_FLIV_NG_sec_Mns1p_complex)
   3 H2O + YGR199W_M9 -> 3 D-mannose + YGR199W_M8  (endoplasmic reticulum)

19474. YGR199W_M8_COPII_TransM_ERGL1B_sec_Sec12p_Sar1p_Sec23p_Sec24p_Bet1p_Bos1p_complex Pre budding complex forming for soluble proteins (YGR199W_COPII_TransM_ERGL1B_sec_Sec12p_Sar1p_Sec23p_Sec24p_Bet1p_Bos1p_complex)
   H2O + GTP + YGR199W_M8 -> H+ + phosphate + GDP + YGR199W_M8_COP_coated  (endoplasmic reticulum)

19475. YGR199W M9 ERAD misfold sec Kar2p complex (YGR199W_misfold_ERAD_sec_Kar2p_complex)
   19 H2O + 19 ATP + YGR199W_M9 -> 19 H+ + 19 phosphate + 19 ADP + YGR199W_M9_misf  (endoplasmic reticulum)

19476. YGR199W M9 ERAD2B (YGR199W_ERAD2B)
   YGR199W_M9_misf -> YGR199W_M9_misf_G1  (endoplasmic reticulum)

19477. YGR199W_M9_ER demanosylation_s_ERAD3A_sec_Mns1p_complex (YGR199W_ERAD3A_sec_Mns1p_complex)
   3 H2O + YGR199W_M9_misf_G1 -> 3 D-mannose + YGR199W_M9_misf_G2  (endoplasmic reticulum)

19478. YGR199W_M9_ERNG_FL_NG_Htm1p_Pdi1P complex ER demanosylation (YGR199W_ERAD4A_sec_Mnl1p_Pdi1p_complex)
   3 H2O + YGR199W_M9_misf_G2 -> 3 D-mannose + YGR199W_M9_misf_G3  (endoplasmic reticulum)

19479. YGR199W M9 GPImisfoldII (YGR199W_ERAD5B)
   YGR199W_M9_misf_G3 -> YGR199W_M9_misf_G4  (endoplasmic reticulum)

19480. YGR199W M9 sec Cue1p Ubc6p Ubc7p Hrd1p Hrd3p Der1p complex (YGR199W_ERADM_sec_Cue1p_Ubc6p_Ubc7p_Hrd1p_Hrd3p_Der1p_complex)
   YGR199W_M9_misf_G4 -> YGR199W_M9_misf_G5  (endoplasmic reticulum)

19481. YGR199W M9 ERADM2 sec Cue1p Ubc6p Ubc7p Doa10p complex (YGR199W_ERADM2_sec_Cue1p_Ubc6p_Ubc7p_Doa10p_complex)
   YGR199W_M9_misf_G4 -> YGR199W_M9_misf_G5  (endoplasmic reticulum)

19482. YGR199W M9 cycle accumulation (YGR199W_cycle_accumulation)
   YGR199W_M9_misf -> YGR199W_M9_misf2  (endoplasmic reticulum)

19483. YGR199W M9 cycle accumulation sec acc kar2p complex (YGR199W_cycle_accumulation_sec_acc_Kar2p_complex)
   190 H2O + 190 ATP + YGR199W_M9_misf2 -> 190 H+ + 190 phosphate + 190 ADP + YGR199W_M9_misfolding_acc  (endoplasmic reticulum)

19484. YGR261C folding into c (YGR261C_folding_c)
   YGR261C_peptide -> YGR261C_folding  (cytoplasm)

19485. YGR261C Misfolding (YGR261C_misfold_c)
   YGR261C_folding -> YGR261C_misfolding  (cytoplasm)

19486. YGR261C Misfolding (YGR261C_degradation_misfolding_c)
   YGR261C_misfolding -> YGR261C_subunit  (cytoplasm)

19487. r_YGR261C_subunit_degradation
   1051 H2O + 1051 ATP + YGR261C_subunit -> 1051 H+ + 1051 phosphate + 52 L-glutamate + 18 L-methionine + 48 L-alanine + 28 L-glutamine + 1051 ADP + 54 L-aspartate + 23 L-glycine + 35 L-arginine + 44 L-asparagine + 94 L-serine + 12 L-cysteine + 15 L-histidine + 59 L-isoleucine + 29 L-proline + 40 L-threonine + 6 L-tryptophan + 34 L-tyrosine + 89 L-leucine + 55 L-lysine + 29 L-phenylalanine + 46 L-valine  (cytoplasm)

19488. YGR284C_Post_translation_PSTA_sec_RAC_complex
   YGR284C_peptide -> YGR284C_translocate_1  (cytoplasm)

19489. YGR284C_Post_translation_PSTA_sec_Ssa1_Ydj1_Snl1_complex
   H2O + ATP + YGR284C_translocate_1 -> H+ + phosphate + ADP + YGR284C_translocate_2  (cytoplasm)

19490. YGR284C_Post_translation_PSTA_sec_SEC61SEC63C_complex
   YGR284C_translocate_2 -> YGR284C_translocate_3  (cytoplasm)

19491. YGR285C folding into c (YGR285C_folding_c)
   YGR285C_peptide -> YGR285C_folding  (cytoplasm)

19492. YGR285C Misfolding (YGR285C_misfold_c)
   YGR285C_folding -> YGR285C_misfolding  (cytoplasm)

19493. YGR285C Misfolding (YGR285C_degradation_misfolding_c)
   YGR285C_misfolding -> YGR285C_subunit  (cytoplasm)

19494. r_YGR285C_subunit_degradation
   562 H2O + 562 ATP + YGR285C_subunit -> 562 H+ + 562 phosphate + 42 L-glutamate + 4 L-methionine + 56 L-alanine + 10 L-glutamine + 562 ADP + 38 L-aspartate + 13 L-glycine + 26 L-arginine + 14 L-asparagine + 30 L-serine + L-cysteine + 7 L-histidine + 14 L-isoleucine + 15 L-proline + 22 L-threonine + 6 L-tryptophan + 9 L-tyrosine + 25 L-leucine + 56 L-lysine + 22 L-phenylalanine + 24 L-valine  (cytoplasm)

19495. YHR064C folding into c (YHR064C_folding_c)
   YHR064C_peptide -> YHR064C_folding  (cytoplasm)

19496. YHR064C Misfolding (YHR064C_misfold_c)
   YHR064C_folding -> YHR064C_misfolding  (cytoplasm)

19497. YHR064C Misfolding (YHR064C_degradation_misfolding_c)
   YHR064C_misfolding -> YHR064C_subunit  (cytoplasm)

19498. r_YHR064C_subunit_degradation
   699 H2O + 699 ATP + YHR064C_subunit -> 699 H+ + 699 phosphate + 44 L-glutamate + 4 L-methionine + 57 L-alanine + 15 L-glutamine + 699 ADP + 34 L-aspartate + 36 L-glycine + 16 L-arginine + 33 L-asparagine + 36 L-serine + 2 L-cysteine + 9 L-histidine + 37 L-isoleucine + 24 L-proline + 27 L-threonine + L-tryptophan + 12 L-tyrosine + 51 L-leucine + 39 L-lysine + 22 L-phenylalanine + 40 L-valine  (cytoplasm)

19499. YHR108W_Post_translation_PSTA_sec_RAC_complex
   YHR108W_peptide -> YHR108W_translocate_1  (cytoplasm)

19500. YHR108W_Post_translation_PSTA_sec_Ssa1_Ydj1_Snl1_complex
   H2O + ATP + YHR108W_translocate_1 -> H+ + phosphate + ADP + YHR108W_translocate_2  (cytoplasm)

19501. YHR108W_Post_translation_PSTA_sec_SEC61SEC63C_complex
   YHR108W_translocate_2 -> YHR108W_translocate_3  (cytoplasm)

19502. YHR188C signal peptide recognition (YHR188C_co_translation_TC_sec_SRPC_complex)
   YHR188C_peptide -> YHR188C_translocate_1  (cytoplasm)

19503. YHR188C signal peptide recognition (YHR188C_co_translation_TC_sec_SRC_complex)
   YHR188C_translocate_1 -> YHR188C_translocate_2  (cytoplasm)

19504. Biding of YHR188C-SRPC-SRC to the translocator SEC61C SRCPC and SRC dissociation (YHR188C_co_translation_TC_sec_SEC61C_complex)
   2 H2O + 2 GTP + YHR188C_translocate_2 -> H+ + 2 phosphate + 2 GDP + YHR188C_translocate_3  (cytoplasm)

19505. Biding of YHR188C-SRPC-SRC to the translocator SEC61C alternative SRCPC and SRC dissociation (YHR188C_co_translation_TC_sec_SSH1C_complex)
   2 H2O + 2 GTP + YHR188C_translocate_2 -> H+ + 2 phosphate + 2 GDP + YHR188C_translocate_3  (cytoplasm)

19506. YHR204W signal peptide recognition (YHR204W_co_translation_TC_sec_SRPC_complex)
   YHR204W_peptide -> YHR204W_translocate_1  (cytoplasm)

19507. YHR204W signal peptide recognition (YHR204W_co_translation_TC_sec_SRC_complex)
   YHR204W_translocate_1 -> YHR204W_translocate_2  (cytoplasm)

19508. Biding of YHR204W-SRPC-SRC to the translocator SEC61C SRCPC and SRC dissociation (YHR204W_co_translation_TC_sec_SEC61C_complex)
   2 H2O + 2 GTP + YHR204W_translocate_2 -> H+ + 2 phosphate + 2 GDP + YHR204W_translocate_3  (cytoplasm)

19509. Biding of YHR204W-SRPC-SRC to the translocator SEC61C alternative SRCPC and SRC dissociation (YHR204W_co_translation_TC_sec_SSH1C_complex)
   2 H2O + 2 GTP + YHR204W_translocate_2 -> H+ + 2 phosphate + 2 GDP + YHR204W_translocate_3  (cytoplasm)

19510. YHR204W_ERNG_NG_OSTC_complex ER N-glycosylation (YHR204W_ERNG_NG_sec_OSTC_complex)
   4 Glucose(3)Mannose(9)GlucoseNAc(2)-PP-dolichol + YHR204W -> 4 dolichyl phosphate + YHR204W_G3M9  (endoplasmic reticulum)

19511. YHR204W_ERNG_FLI_NG_Cwh41p_complex ER Glycan trimming I (YHR204W_ERNG_FLI_NG_sec_Cwh41p_complex)
   4 H2O + YHR204W_G3M9 -> 4 D-glucose + YHR204W_G2M9  (endoplasmic reticulum)

19512. YHR204W_ERNG_FLII_NG_Rot2p_complex ER Glycan trimming II (YHR204W_ERNG_FLII_NG_sec_Rot2p_complex)
   4 H2O + YHR204W_G2M9 -> 4 D-glucose + YHR204W_G1M9  (endoplasmic reticulum)

19513. YHR204W_ERNG_FLIII_NG_Rot2p_complex ER Glycan trimming III (YHR204W_ERNG_FLIII_NG_sec_Rot2p_complex)
   4 H2O + YHR204W_G1M9 -> 4 D-glucose + YHR204W_M9  (endoplasmic reticulum)

19514. YHR204W_ERNG_FLIV_NG_Mns1p_complex ER demanosylation I (YHR204W_ERNG_FLIV_NG_sec_Mns1p_complex)
   4 H2O + YHR204W_M9 -> 4 D-mannose + YHR204W_M8  (endoplasmic reticulum)

19515. YHR204W_M8_s_COPII_normal_ERGL1A_sec_Sec12p_Sar1p_Sec23p_Sec24p_Erv29p_Bet1p_Bos1p_complex Pre budding complex forming for soluble proteins (YHR204W_COPII_normal_ERGL1A_sec_Sec12p_Sar1p_Sec23p_Sec24p_Erv29p_Bet1p_Bos1p_complex)
   H2O + GTP + YHR204W_M8 -> H+ + phosphate + GDP + YHR204W_M8_COP_coated  (endoplasmic reticulum)

19516. YHR204W M9 ERAD misfold sec Kar2p complex (YHR204W_misfold_ERAD_sec_Kar2p_complex)
   20 H2O + 20 ATP + YHR204W_M9 -> 20 H+ + 20 phosphate + 20 ADP + YHR204W_M9_misf  (endoplasmic reticulum)

19517. YHR204W M9 ERAD2B (YHR204W_ERAD2B)
   YHR204W_M9_misf -> YHR204W_M9_misf_G1  (endoplasmic reticulum)

19518. YHR204W_M9_ER demanosylation_s_ERAD3A_sec_Mns1p_complex (YHR204W_ERAD3A_sec_Mns1p_complex)
   4 H2O + YHR204W_M9_misf_G1 -> 4 D-mannose + YHR204W_M9_misf_G2  (endoplasmic reticulum)

19519. YHR204W_M9_ERNG_FL_NG_Htm1p_Pdi1P complex ER demanosylation (YHR204W_ERAD4A_sec_Mnl1p_Pdi1p_complex)
   4 H2O + YHR204W_M9_misf_G2 -> 4 D-mannose + YHR204W_M9_misf_G3  (endoplasmic reticulum)

19520. YHR204W M9 GPImisfoldII (YHR204W_ERAD5B)
   YHR204W_M9_misf_G3 -> YHR204W_M9_misf_G4  (endoplasmic reticulum)

19521. YHR204W_M9_Survaliancecplx formation of misfoled protein_Yos9p_Hrd3p_Hrd1p_Usa1p_Der1p (YHR204W_ERADL_sec_Cue1p_Ubc6p_Ubc7p_Yos9p_Hrd1p_Hrd3p_Der1p_Usa1p_complex)
   YHR204W_M9_misf_G4 -> YHR204W_M9_misf_G5  (endoplasmic reticulum)

19522. YHR204W M9 cycle accumulation (YHR204W_cycle_accumulation)
   YHR204W_M9_misf -> YHR204W_M9_misf2  (endoplasmic reticulum)

19523. YHR204W M9 cycle accumulation sec acc kar2p complex (YHR204W_cycle_accumulation_sec_acc_Kar2p_complex)
   200 H2O + 200 ATP + YHR204W_M9_misf2 -> 200 H+ + 200 phosphate + 200 ADP + YHR204W_M9_misfolding_acc  (endoplasmic reticulum)

19524. YIL004C_Post_translation_PSTA_sec_RAC_complex
   YIL004C_peptide -> YIL004C_translocate_1  (cytoplasm)

19525. YIL004C_Post_translation_PSTA_sec_Ssa1_Ydj1_Snl1_complex
   H2O + ATP + YIL004C_translocate_1 -> H+ + phosphate + ADP + YIL004C_translocate_2  (cytoplasm)

19526. YIL004C_Post_translation_PSTA_sec_SEC61SEC63C_complex
   YIL004C_translocate_2 -> YIL004C_translocate_3  (cytoplasm)

19527. YIL016W signal peptide recognition (YIL016W_co_translation_TC_sec_SRPC_complex)
   YIL016W_peptide -> YIL016W_translocate_1  (cytoplasm)

19528. YIL016W signal peptide recognition (YIL016W_co_translation_TC_sec_SRC_complex)
   YIL016W_translocate_1 -> YIL016W_translocate_2  (cytoplasm)

19529. Biding of YIL016W-SRPC-SRC to the translocator SEC61C SRCPC and SRC dissociation (YIL016W_co_translation_TC_sec_SEC61C_complex)
   2 H2O + 2 GTP + YIL016W_translocate_2 -> H+ + 2 phosphate + 2 GDP + YIL016W_translocate_3  (cytoplasm)

19530. Biding of YIL016W-SRPC-SRC to the translocator SEC61C alternative SRCPC and SRC dissociation (YIL016W_co_translation_TC_sec_SSH1C_complex)
   2 H2O + 2 GTP + YIL016W_translocate_2 -> H+ + 2 phosphate + 2 GDP + YIL016W_translocate_3  (cytoplasm)

19531. YIL030C_Post_translation_PSTA_sec_RAC_complex
   YIL030C_peptide -> YIL030C_translocate_1  (cytoplasm)

19532. YIL030C_Post_translation_PSTA_sec_Ssa1_Ydj1_Snl1_complex
   H2O + ATP + YIL030C_translocate_1 -> H+ + phosphate + ADP + YIL030C_translocate_2  (cytoplasm)

19533. YIL030C_Post_translation_PSTA_sec_SEC61SEC63C_complex
   YIL030C_translocate_2 -> YIL030C_translocate_3  (cytoplasm)

19534. YIL039W signal peptide recognition (YIL039W_co_translation_TC_sec_SRPC_complex)
   YIL039W_peptide -> YIL039W_translocate_1  (cytoplasm)

19535. YIL039W signal peptide recognition (YIL039W_co_translation_TC_sec_SRC_complex)
   YIL039W_translocate_1 -> YIL039W_translocate_2  (cytoplasm)

19536. Biding of YIL039W-SRPC-SRC to the translocator SEC61C SRCPC and SRC dissociation (YIL039W_co_translation_TC_sec_SEC61C_complex)
   2 H2O + 2 GTP + YIL039W_translocate_2 -> H+ + 2 phosphate + 2 GDP + YIL039W_translocate_3  (cytoplasm)

19537. Biding of YIL039W-SRPC-SRC to the translocator SEC61C alternative SRCPC and SRC dissociation (YIL039W_co_translation_TC_sec_SSH1C_complex)
   2 H2O + 2 GTP + YIL039W_translocate_2 -> H+ + 2 phosphate + 2 GDP + YIL039W_translocate_3  (cytoplasm)

19538. YIL039W_ERNG_NG_OSTC_complex ER N-glycosylation (YIL039W_ERNG_NG_sec_OSTC_complex)
   5 Glucose(3)Mannose(9)GlucoseNAc(2)-PP-dolichol + YIL039W -> 5 dolichyl phosphate + YIL039W_G3M9  (endoplasmic reticulum)

19539. YIL039W_ERNG_FLI_NG_Cwh41p_complex ER Glycan trimming I (YIL039W_ERNG_FLI_NG_sec_Cwh41p_complex)
   5 H2O + YIL039W_G3M9 -> 5 D-glucose + YIL039W_G2M9  (endoplasmic reticulum)

19540. YIL039W_ERNG_FLII_NG_Rot2p_complex ER Glycan trimming II (YIL039W_ERNG_FLII_NG_sec_Rot2p_complex)
   5 H2O + YIL039W_G2M9 -> 5 D-glucose + YIL039W_G1M9  (endoplasmic reticulum)

19541. YIL039W_ERNG_FLIII_NG_Rot2p_complex ER Glycan trimming III (YIL039W_ERNG_FLIII_NG_sec_Rot2p_complex)
   5 H2O + YIL039W_G1M9 -> 5 D-glucose + YIL039W_M9  (endoplasmic reticulum)

19542. YIL039W_ERNG_FLIV_NG_Mns1p_complex ER demanosylation I (YIL039W_ERNG_FLIV_NG_sec_Mns1p_complex)
   5 H2O + YIL039W_M9 -> 5 D-mannose + YIL039W_M8  (endoplasmic reticulum)

19543. YIL039W_M8_COPII_TransM_ERGL1B_sec_Sec12p_Sar1p_Sec23p_Sec24p_Bet1p_Bos1p_complex Pre budding complex forming for soluble proteins (YIL039W_COPII_TransM_ERGL1B_sec_Sec12p_Sar1p_Sec23p_Sec24p_Bet1p_Bos1p_complex)
   H2O + GTP + YIL039W_M8 -> H+ + phosphate + GDP + YIL039W_M8_COP_coated  (endoplasmic reticulum)

19544. YIL039W M9 ERAD misfold sec Kar2p complex (YIL039W_misfold_ERAD_sec_Kar2p_complex)
   12 H2O + 12 ATP + YIL039W_M9 -> 12 H+ + 12 phosphate + 12 ADP + YIL039W_M9_misf  (endoplasmic reticulum)

19545. YIL039W M9 ERAD2B (YIL039W_ERAD2B)
   YIL039W_M9_misf -> YIL039W_M9_misf_G1  (endoplasmic reticulum)

19546. YIL039W_M9_ER demanosylation_s_ERAD3A_sec_Mns1p_complex (YIL039W_ERAD3A_sec_Mns1p_complex)
   5 H2O + YIL039W_M9_misf_G1 -> 5 D-mannose + YIL039W_M9_misf_G2  (endoplasmic reticulum)

19547. YIL039W_M9_ERNG_FL_NG_Htm1p_Pdi1P complex ER demanosylation (YIL039W_ERAD4A_sec_Mnl1p_Pdi1p_complex)
   5 H2O + YIL039W_M9_misf_G2 -> 5 D-mannose + YIL039W_M9_misf_G3  (endoplasmic reticulum)

19548. YIL039W M9 GPImisfoldII (YIL039W_ERAD5B)
   YIL039W_M9_misf_G3 -> YIL039W_M9_misf_G4  (endoplasmic reticulum)

19549. YIL039W M9 sec Cue1p Ubc6p Ubc7p Hrd1p Hrd3p Der1p complex (YIL039W_ERADM_sec_Cue1p_Ubc6p_Ubc7p_Hrd1p_Hrd3p_Der1p_complex)
   YIL039W_M9_misf_G4 -> YIL039W_M9_misf_G5  (endoplasmic reticulum)

19550. YIL039W M9 ERADM2 sec Cue1p Ubc6p Ubc7p Doa10p complex (YIL039W_ERADM2_sec_Cue1p_Ubc6p_Ubc7p_Doa10p_complex)
   YIL039W_M9_misf_G4 -> YIL039W_M9_misf_G5  (endoplasmic reticulum)